Path2Models BMID000000142184: Glycerolipid metabolism
Organism: Pseudomonas putida HB3267
7 reactions and 9 genes.
The model assigns no subsystems; reactions are grouped by the KEGG pathway of their KEGG reaction, so a group may be only a fragment of its pathway. Arrows are two-way because the pipeline did not curate directions.

- H(+) + 3-phospho-D-glycerate + ADP ⇌ D-glycerate + ATP in the intracellular. ATP:(R)-glycerate 3-phosphotransferase (EC 2.7.1.31), encoded by B479_13395. KEGG R01514.
- a 1,2-diacylglycerol-3-phosphate + CoA ⇌ 1-acyl-sn-glycerol 3-phosphate + acyl-CoA in the intracellular. acyl-CoA:1-acyl-sn-glycerol-3-phosphate 2-O-acyltransferase (EC 2.3.1.51), encoded by B479_00620 or B479_07180 or B479_21655. KEGG R02241.
- CoA + 1-acyl-sn-glycerol 3-phosphate ⇌ acyl-CoA + sn-glycerol 3-phosphate(2-) in the intracellular. acyl-CoA:sn-glycerol-3-phosphate 1-O-acyltransferase (EC 2.3.1.15), encoded by B479_02435 or B479_05930 or B479_07470. KEGG R00851.
- H(+) + sn-glycerol 3-phosphate(2-) + ADP ⇌ ATP + alditol in the intracellular. ATP:glycerol 3-phosphotransferase (EC 2.7.1.30), encoded by B479_20955. KEGG R00847.
- H2O + sn-glycerol 3-phosphate(2-) ⇌ alditol + phosphate in the intracellular. sn-glycerol-3-phosphate phosphohydrolase (EC 3.1.3.21), encoded by B479_20955. KEGG R00841.
- H(+) + a 1,2-diacylglycerol-3-phosphate + ADP ⇌ ATP + 1,2-diacyl-sn-glycerol in the intracellular. ATP:1,2-diacylglycerol 3-phosphotransferase (EC 2.7.1.107), encoded by B479_06225. KEGG R02240.
- 1,2-diacyl-sn-glycerol + phosphate ⇌ a 1,2-diacylglycerol-3-phosphate + H2O in the intracellular. 1,2-diacyl-sn-glycerol 3-phosphate phosphohydrolase (EC 3.1.3.4, 3.1.3.81), encoded by B479_06225. KEGG R02239.

Genes: B479_13395, B479_00620, B479_07180, B479_21655, B479_02435, B479_05930, B479_07470, B479_20955, B479_06225